One subsystem of output_orthofinder_from_LF82 (PaulineGHG/aucomana), a genome-scale metabolic model of an organism or community that the file does not name: 3 reactions and 2 genes.

1. Cytidine deaminase
   H+ + cytidine + H2O → uridine + ammonium  (cytosol)
   Genes: ECIAI1_2220

2. Uridine kinase
   uridine + ATP → H+ + UMP + ADP  (cytosol)
   Genes: ECIAI1_2142

3. Uridine kinase
   cytidine + ATP → CMP + ADP + H+  (cytosol)
   Genes: ECIAI1_2142

Subsystem: pyrimidine ribonucleosides salvage I